One subsystem of bin39_SPAdes_re-assembly_contigs.fa_assembly.RAST.mdl (vicru93/Community-scale-metabolic-modelling-in-AD), a genome-scale metabolic model of an organism or community that the file does not name: 5 reactions and 4 genes.
The model file names no subsystems; reactions are grouped by the subsystem or pathway that their identifiers have in BiGG, VMH, KEGG or MetaCyc, so a group may be only a fragment of its pathway.

1. Ammonia transport via diffusion
   NH3 [extracellular space] <=> NH3 [cytosol]
   Genes: bin39_SPAdes_re-assembly_contigs.fa_assembly.RAST.CDS.767 and bin39_SPAdes_re-assembly_contigs.fa_assembly.RAST.CDS.99 and bin39_SPAdes_re-assembly_contigs.fa_assembly.RAST.CDS.99_mRNA and bin39_SPAdes_re-assembly_contigs.fa_assembly.RAST.CDS.767_mRNA
   Rhea 28749; MetaNetX MNXR101950

2. O2 transport via diffusion
   O2 [extracellular space] => O2 [cytosol]
   MetaNetX MNXR102090

3. h2s transport (periplasm)
   H2S [cytosol] <=> H2S [extracellular space]
   MetaNetX MNXR100494

4. sulfite transport via diffusion (extracellular to periplasm)
   Sulfite [cytosol] <=> Sulfite [extracellular space]
   MetaNetX MNXR104460

5. thiosulfate transport via diffusion (extracellular to periplasm)
   H2S2O3 [cytosol] <=> H2S2O3 [extracellular space]
   MetaNetX MNXR104966

Genes: bin39_SPAdes_re-assembly_contigs.fa_assembly.RAST.CDS.767, bin39_SPAdes_re-assembly_contigs.fa_assembly.RAST.CDS.99, bin39_SPAdes_re-assembly_contigs.fa_assembly.RAST.CDS.99_mRNA, bin39_SPAdes_re-assembly_contigs.fa_assembly.RAST.CDS.767_mRNA

Subsystem: Transport, Outer Membrane Porin